MetaCyc:L-aspartate biosynthesis in an organism or community that the file does not name
Subsystem of Model Exported from COBRA Toolbox (emilpaulitz/PCM), a genome-scale metabolic model of an organism or community that the file does not name. It holds 4 reactions and 2 genes.

1. L-Aspartate:2-oxoglutarate aminotransferase, EC 2.6.1.1
   alpha-Ketoglutarate, 2-Oxoglutarate + Aspartate + 0.0205236 prot_G00500 => Glutamate + Oxaloacetate  (chloroplast)
   Genes: ATTanz_1_2G22260

2. L-Aspartate:2-oxoglutarate aminotransferase (reversible), EC 2.6.1.1
   Glutamate + Oxaloacetate + 0.0205236 prot_G00500 => alpha-Ketoglutarate, 2-Oxoglutarate + Aspartate  (chloroplast)
   Genes: ATTanz_1_2G22260

3. L-Aspartate:2-oxoglutarate aminotransferase, EC 2.6.1.1
   alpha-Ketoglutarate, 2-Oxoglutarate + Aspartate + 0.0206248 prot_G01112 => Glutamate + Oxaloacetate  (chloroplast)
   Genes: ATTanz_1_4G39110

4. L-Aspartate:2-oxoglutarate aminotransferase (reversible), EC 2.6.1.1
   Glutamate + Oxaloacetate + 0.0206248 prot_G01112 => alpha-Ketoglutarate, 2-Oxoglutarate + Aspartate  (chloroplast)
   Genes: ATTanz_1_4G39110

Genes: ATTanz_1_2G22260, ATTanz_1_4G39110